One carbon pool by folate - Methylacidimicrobium sp. B4
KEGG pathway mehb00670
Organism: Methylacidimicrobium sp. B4
Projected from a reference pathway through KEGG orthologs, so not all of it need apply to this organism.
Only part of this genome's gene assignments is listed here.
Class: Metabolism > Metabolism of cofactors and vitamins

Reactions
10-Formyltetrahydrofolate => Tetrahydrofolate. 10-Formyltetrahydrofolate + H2O <=> Formate + Tetrahydrofolate (R00944, EC 3.5.1.10). Catalysed by formyltetrahydrofolate deformylase: purU (MacB4_01165).
